iAM957_Single-cell_model (extrevaro/CYANICA): Glycolysis/Gluconeogenesis
Organism: an organism or community that the file does not name
27 reactions and 28 genes.

1. hexokinase (D-glucose:ATP) (Vegetative_HEX1)
   ATP + D-Glucose → ADP + D-Glucose 6-phosphate + H+  (cytosol)
   Genes: Av_0933 or Av_4339

2. polyphosphate glucokinase (Vegetative_PPGKr)
   D-Glucose + Phosphate ⇌ D-Glucose 6-phosphate + H2O  (cytosol)
   Genes: Av_4014

3. glucose-6-phosphate isomerase (Vegetative_PGI)
   D-Glucose 6-phosphate ⇌ D-Fructose 6-phosphate  (cytosol)
   Genes: Av_3708

4. glucose-6-phosphate isomerase (2) (Vegetative_PGI2)
   D-Glucose 6-phosphate ⇌ D-Fructose 6-phosphate  (cytosol)
   Genes: Av_3708

5. phosphofructokinase (Vegetative_PFK)
   ATP + D-Fructose 6-phosphate → ADP + H+ + D-Fructose 1,6-bisphosphate  (cytosol)
   Genes: Av_3044

6. fructose-bisphosphatase (Vegetative_FBP)
   H2O + D-Fructose 1,6-bisphosphate → Phosphate + D-Fructose 6-phosphate  (cytosol)
   Genes: Av_1680 or Av_3697

7. fructose-bisphosphate aldolase (Vegetative_FBA)
   D-Fructose 1,6-bisphosphate ⇌ Dihydroxyacetone phosphate + Glyceraldehyde 3-phosphate  (cytosol)
   Genes: Av_1590 or Av_2492

8. triose-phosphate isomerase (Vegetative_TPI)
   Dihydroxyacetone phosphate ⇌ Glyceraldehyde 3-phosphate  (cytosol)
   Genes: Av_3290

9. glyceraldehyde-3-phosphate dehydrogenase (Vegetative_GAPDi)
   Phosphate + Glyceraldehyde 3-phosphate + NAD+ → H+ + 3-Phospho-D-glyceroyl phosphate + NADH  (cytosol)
   Genes: Av_0495 or Av_3715

10. glyceraldehyde-3-phosphate dehydrogenase (NAD(P)+) (phosphorylating) (Vegetative_GAPDi(nadp))
   H+ + 3-Phospho-D-glyceroyl phosphate + NADPH → Phosphate + Glyceraldehyde 3-phosphate + NADP+  (cytosol)
   Genes: Av_2318

11. phosphoglycerate kinase (Vegetative_PGK)
   ATP + 3-Phospho-D-glycerate ⇌ ADP + 3-Phospho-D-glyceroyl phosphate  (cytosol)
   Genes: Av_0772

12. phosphoglucomutase (Vegetative_PGMT)
   D-Glucose 1-phosphate ⇌ D-Glucose 6-phosphate  (cytosol)
   Genes: Av_1737 or Av_2367

13. Glucokinase2 (Vegetative_GLUK)
   ATP + D-Glucose → ADP + H+ + D-Glucose 6-phosphate  (cytosol)
   Genes: Av_0933 or Av_4339

14. polyphosphate glucokinase2 (Vegetative_PPGK2r)
   D-Glucose + Phosphate ⇌ D-Glucose 6-phosphate + H2O  (cytosol)
   Genes: Av_4014

15. phosphoglycerate mutase (Vegetative_PGM)
   D-Glycerate 2-phosphate ⇌ 3-Phospho-D-glycerate  (cytosol)
   Genes: Av_0723 or Av_3651

16. enolase (Vegetative_ENO)
   D-Glycerate 2-phosphate ⇌ H2O + Phosphoenolpyruvate  (cytosol)
   Genes: Av_3517

17. pyruvate kinase (Vegetative_PYK)
   ADP + H+ + Phosphoenolpyruvate → ATP + Pyruvate  (cytosol)
   Genes: Av_0494 or Av_1694

18. pyruvate kinase2 (Vegetative_PYK2)
   H+ + Phosphoenolpyruvate + UDP → Pyruvate + UTP  (cytosol)
   Genes: Av_0494 or Av_1694

19. pyruvate kinase3 (Vegetative_PYK3)
   H+ + Phosphoenolpyruvate + GDP → Pyruvate + GTP  (cytosol)
   Genes: Av_0494 or Av_1694

20. pyruvate kinase4 (Vegetative_PYK4)
   H+ + Phosphoenolpyruvate + CDP → Pyruvate + CTP  (cytosol)
   Genes: Av_0494 or Av_1694

21. pyruvate kinase5 (Vegetative_PYK5)
   H+ + Phosphoenolpyruvate + IDP → Pyruvate + ITP  (cytosol)
   Genes: Av_0494 or Av_1694

22. alcohol dehydrogenase (ethanol) (Vegetative_ALCD2x)
   NAD+ + Ethanol ⇌ H+ + NADH + Acetaldehyde  (cytosol)
   Genes: Av_1089 or Av_4482

23. aldehyde dehydrogenase (acetaldehyde, NAD) (Vegetative_ALDD2x)
   H2O + NAD+ + Acetaldehyde → 2 H+ + NADH + Acetate  (cytosol)
   Genes: Av_1554 or Av_2258

24. acetyl-CoA synthetase (Vegetative_ACS)
   ATP + CoA + Acetate → Acetyl-CoA + Diphosphate + AMP  (cytosol)
   Genes: Av_1206

25. aldehyde dehydrogenase (acetaldehyde, NADP) (Vegetative_ALDD2y)
   H2O + NADP+ + Acetaldehyde → 2 H+ + NADPH + Acetate  (cytosol)
   Genes: Av_3615

26. alcohol dehydrogenase (ethanol, NADP) (Vegetative_ALCD2y)
   NADP+ + Ethanol ⇌ H+ + NADPH + Acetaldehyde  (cytosol)
   Genes: Av_2489

27. Phosphofructokinase2 (Vegetative_PFK_2)
   ATP + D-Tagatose 6-phosphate → ADP + H+ + D-Tagatose 1,6-biphosphate  (cytosol)
   Genes: Av_3044